Organism: Mus musculus
Category: Metabolic
Propagated by homology from PW041099

Summary
A triglyceride (TG, triacylglycerol, TAG, or triacylglyceride) is an ester derived from glycerol and three fatty acids. Triglycerides are the main constituents of body fat in humans and other animals, as well as vegetable fat. They are also present in the blood to enable the bidirectional transference of adipose fat and blood glucose from the liver, and are a major component of human skin oils. (Wikipedia) De novo biosynthesis of triglycerides is also known as the phosphatidic acid pathway, and it is mainly associated with the liver and adipose tissue. All membrane-localized enzymes are coloured dark green in the image. First, dihydroxyacetone phosphate (or glycerone phosphate) from glycolysis is used by the cytosolic enzyme glycerol-3-phosphate dehydrogenase [NAD(+)] to synthesize sn-glycerol 3-phosphate. Second, the mitochondrial outer membrane enzyme glycerol-3-phosphate acyltransferase esterifies an acyl-group to the sn-1 position of sn-glycerol 3-phosphate to form 1-acyl-sn-glycerol 3-phosphate (lysophosphatidic acid or LPA). The next three steps are localized to the endoplasmic reticulum membrane. The enzyme 1-acyl-sn-glycerol-3-phosphate acyltransferase converts LPA into phosphatidic acid (1,2-diacyl-sn-glycerol 3-phosphate) by esterifying an acyl-group to the sn-2 position of the glycerol backbone. Next, magnesium-dependent phosphatidate phosphatase catalyzes the conversion of phosphatidic acid into diacylglycerol. Last, the enzyme diacylglycerol O-acyltransferase synthesizes triacylglycerol from diacylglycerol and a fatty acyl-CoA.

Reactions among these elements
1. Dihydroxyacetone phosphate + NADH => Glycerol 3-phosphate + NAD; catalyst: Glycerol-3-phosphate dehydrogenase [NAD(+)], cytoplasmic (Gpd1)
2. Isoeicosanoyl-CoA + Glycerol 3-phosphate => Coenzyme A + LysoPA(i-20:0/0:0); catalyst: Glycerol-3-phosphate acyltransferase (Gpam)
3. LysoPA(i-20:0/0:0) + Octanoyl-CoA => Coenzyme A + PA(i-20:0/8:0); catalyst: 1-Acyl-sn-glycerol-3-phosphate acyltransferase
4. PA(i-20:0/8:0) + Water => DG(i-20:0/8:0/0:0) + Phosphate; catalyst: Phosphatidate phosphatase
5. DG(i-20:0/8:0/0:0) + Heneicosanoyl-CoA => TG(i-20:0/8:0/21:0) + Coenzyme A; catalyst: Diacylglycerol O-acyltransferase

Proteins
Glycerol-3-phosphate dehydrogenase [NAD(+)], cytoplasmic (Gpd1, P13707)

Metabolites
Coenzyme A; DG(i-20:0/8:0/0:0); Dihydroxyacetone phosphate; Glycerol 3-phosphate; Heneicosanoyl-CoA; Hydrogen Ion; Isoeicosanoyl-CoA; LysoPA(i-20:0/0:0); NAD; NADH; Octanoyl-CoA; PA(i-20:0/8:0); Phosphate; TG(i-20:0/8:0/21:0); Water

Pathway: De Novo Triacylglycerol Biosynthesis TG(i-20:0/8:0/21:0) (PW149364)